L-aspartate degradation III (anaerobic) in an organism or community that the file does not name
Subsystem of bsubtilis (hollowjellyfish0405/GEM-Analysis-gapseq-AlphaGEM-Zebrafish), a genome-scale metabolic model of an organism or community that the file does not name. It holds 4 reactions and 3 genes.

reaction | equation | compartment | EC | gene rule | PMID
rxn00187_c0: L-Glutamate:ammonia ligase (ADP-forming) | NH3 + ATP + L-Glutamate -> Phosphate + H+ + ADP + L-Glutamine | cytosol | 6.3.1.2 | sp_P12425_P12425 | -
rxn00347_c0: L-Aspartate ammonia-lyase | L-Aspartate -> NH3 + Fumarate | cytosol | 4.3.1.1 | sp_P07343_P07343 or sp_P26899_P26899 | -
rxn31278_c0: glutamine synthetase, putative | NH3 + ATP + Undecaprenyl-diphospho-N-acetylmuramoyl-(N-acetylglucosamine)-L-alanyl-D-glutamyl-L-lysyl-D-alanyl-D-alanine -> Phosphate + H+ + ADP + Undecaprenyl-diphospho-N-acetylmuramoyl-(N-acetylglucosamine)-L-alanyl-D-glutaminyl-L-lysyl-D-alanyl-D-alanine | cytosol | 6.3.1.2 | sp_P12425_P12425 | -
rxn31279_c0: glutamine synthetase, putative | NH3 + ATP + Undecaprenyl-diphospho-N-acetylmuramoyl--N-acetylglucosamine-L-ala-D-glu-meso-2-6-diaminopimeloyl-D-ala-D-ala -> Phosphate + H+ + ADP + Undecaprenyl-diphospho-N-acetylmuramoyl-(N-acetylglucosamine)-L-alanyl-D-glutaminyl-meso-2,6-diaminopimeloyl-D-alanyl-D-alanine | cytosol | 6.3.1.2 | sp_P12425_P12425 | -